A KEGG organism pathway
Organism: Flavobacterium sp. CLA17 (Prokaryotes > Bacteria > Bacteroidota > Flavobacterium)
Genes are placed on KEGG's reference pathway by orthology. The organism may not use every step.
Only part of this genome's gene assignments is listed here.

Reactions:
  2-Oxo-3-hydroxy-4-phosphobutanoate <=> O-Phospho-4-hydroxy-L-threonine. O-Phospho-4-hydroxy-L-threonine + 2-Oxoglutarate <=> 2-Oxo-3-hydroxy-4-phosphobutanoate + L-Glutamate (R05085, EC 2.6.1.52). Catalysed by phosphoserine aminotransferase: serC (HAV12_016605).
  Pyridoxine phosphate => Pyridoxal phosphate. Pyridoxine phosphate + Oxygen <=> Hydrogen peroxide + Pyridoxal phosphate (R00278, EC 1.4.3.5). Catalysed by pyridoxamine 5'-phosphate oxidase: pdxH (HAV12_008220).
  O-Phospho-4-hydroxy-L-threonine => 4-Hydroxy-L-threonine. O-Phospho-4-hydroxy-L-threonine + H2O <=> 4-Hydroxy-L-threonine + Orthophosphate (R05086, EC 4.2.3.1). Catalysed by threonine synthase: thrC (HAV12_016080).
  Pyridoxine <=> Pyridoxal. Pyridoxine + Oxygen <=> Pyridoxal + Hydrogen peroxide (R01711, EC 1.4.3.5). Catalysed by pyridoxamine 5'-phosphate oxidase: pdxH.
  Pyridoxamine phosphate => Pyridoxal phosphate. Pyridoxamine phosphate + H2O + Oxygen <=> Pyridoxal phosphate + Ammonia + Hydrogen peroxide (R00277, EC 1.4.3.5). Catalysed by pyridoxamine 5'-phosphate oxidase: pdxH.
  Pyridoxamine <=> Pyridoxal. Pyridoxamine + H2O + Oxygen <=> Pyridoxal + Ammonia + Hydrogen peroxide (R01710, EC 1.4.3.5). Catalysed by pyridoxamine 5'-phosphate oxidase: pdxH.

This pathway is Vitamin B6 metabolism - Flavobacterium sp. CLA17.
KEGG pathway flav00750
Class: Metabolism > Metabolism of cofactors and vitamins
